One subsystem of v7_tac125_gg_growth_bounds (mdziurzynski/tac125_to_pytfa), a genome-scale metabolic model of an organism or community that the file does not name: 19 reactions and 24 genes.
The model file names no subsystems; reactions are grouped by the subsystem or pathway that their identifiers have in BiGG, VMH, KEGG or MetaCyc, so a group may be only a fragment of its pathway.

- NAD + Phosphate + Glyceraldehyde3-phosphate ⇌ NADH + 1,3-Bisphospho-D-glycerate in the cytosol. D-Glyceraldehyde-3-phosphate:NAD+ oxidoreductase(phosphorylating) (EC 1.2.1.13), encoded by PSHA_RS15740 or PSHA_RS06725.
- NADP + Phosphate + Glyceraldehyde3-phosphate ⇌ NADPH + 1,3-Bisphospho-D-glycerate in the cytosol. D-Glyceraldehyde-3-phosphate:NADP+ oxidoreductase(phosphorylating) (EC 1.2.1.12), encoded by PSHA_RS09360.
- ATP + H+ + 3-Phosphoglycerate ⇌ ADP + 1,3-Bisphospho-D-glycerate in the cytosol. ATP:3-phospho-D-glycerate 1-phosphotransferase (EC 2.7.2.3), encoded by PSHA_RS02920.
- 2-Phospho-D-glycerate ⇌ H2O + Phosphoenolpyruvate in the cytosol. 2-Phospho-D-glycerate hydro-lyase (EC 4.2.1.11), encoded by PSHA_RS03625.
- ATP + Pyruvate ⇌ ADP + Phosphoenolpyruvate in the cytosol. ATP:pyruvate O2-phosphotransferase (EC 2.7.1.40), encoded by PSHA_RS06915.
- Glucose-1-phosphate ⇌ D-glucose-6-phosphate in the cytosol. alpha-D-Glucose 1-phosphate 1,6-phosphomutase (EC 5.4.2.5), encoded by PSHA_RS08015.
- D-glucose-6-phosphate ⇌ beta-D-Glucose 6-phosphate in the cytosol. alpha-D-Glucose 6-phosphate ketol-isomerase (EC 5.1.3.15), encoded by PSHA_RS05650.
- beta-D-Glucose 6-phosphate ⇌ D-fructose-6-phosphate in the cytosol. beta-D-Glucose 6-phosphate ketol-isomerase (EC 5.3.1.9), encoded by PSHA_RS05650.
- NAD + Ethanol ⇌ NADH + H+ + Acetaldehyde in the cytosol. Ethanol:NAD+ oxidoreductase (EC 1.1.1.1), encoded by PSHA_RS10895 or PSHA_RS07330 or PSHA_RS17295.
- H2O + NAD + Acetaldehyde → NADH + Acetate + 2 H+ in the cytosol. Acetaldehyde:NAD+ oxidoreductase (EC 1.2.1.5), encoded by PSHA_RS15910.
- ATP + CoA + Acetate + H+ → PPi + AMP + Acetyl-CoA in the cytosol. Acetate:CoA ligase (AMP-forming) (EC 6.2.1.1), encoded by PSHA_RS03410.
- Acetyl-CoA + Dihydrolipoamide ⇌ CoA + S-Acetyldihydrolipoamide in the cytosol. acetyl-CoA:enzyme N6-(dihydrolipoyl)lysine S-acetyltransferase (EC 2.3.1.12), encoded by PSHA_RS01935.
- Lipoamide + 2-Hydroxyethyl-ThPP ⇌ TPP + S-Acetyldihydrolipoamide in the cytosol. 2-(alpha-Hydroxyethyl)thiamine diphosphate:lipoamide (EC 1.2.4.1), encoded by PSHA_RS01930.
- Pyruvate + TPP + H+ → CO2 + 2-Hydroxyethyl-ThPP in the cytosol. pyruvate:thiamin diphosphate acetaldehydetransferase (EC 1.2.4.1), encoded by (PSHA_RS13615 and PSHA_RS13620 and PSHA_RS01930) or (PSHA_RS17075 and PSHA_RS17070).
- 2-Phospho-D-glycerate ⇌ 3-Phosphoglycerate in the cytosol. 2-Phospho-D-glycerate 2,3-phosphomutase (EC 5.4.2.4), encoded by PSHA_RS01815.
- D-Glucose ⇌ beta-D-Glucose in the cytosol. alpha-D-Glucose 1-epimerase (EC 5.1.3.3), encoded by PSHA_RS08675.
- ATP + beta-D-Glucose → ADP + beta-D-Glucose 6-phosphate in the cytosol. ATP:D-glucose 6-phosphotransferase (EC 2.7.1.1), encoded by PSHA_RS06705.
- ATP + Oxaloacetate + H+ → ADP + CO2 + Phosphoenolpyruvate in the cytosol. ATP:oxaloacetate carboxy-lyase (transphosphorylating) (EC 4.1.1.49), encoded by PSHA_RS01125.
- Glyceraldehyde3-phosphate ⇌ Glycerone-phosphate in the cytosol. D-Glyceraldehyde-3-phosphate ketol-isomerase (EC 5.3.1.1), encoded by PSHA_RS04260.

Genes: PSHA_RS13615, PSHA_RS13620, PSHA_RS01930, PSHA_RS17075, PSHA_RS17070, PSHA_RS15740, PSHA_RS06725, PSHA_RS03625, PSHA_RS03410, PSHA_RS06705, PSHA_RS08015, PSHA_RS10895, PSHA_RS07330, PSHA_RS17295, PSHA_RS01935, PSHA_RS01815, PSHA_RS08675, PSHA_RS15910, PSHA_RS05650, PSHA_RS06915, PSHA_RS09360, PSHA_RS01125, PSHA_RS02920, PSHA_RS04260

Subsystem: Glycolysis / Gluconeogenesis